A KEGG organism pathway
Organism: Veillonella rogosae (Prokaryotes > Bacteria > other Bacillota > Veillonella)
Projected from a reference pathway through KEGG orthologs, so not all of it need apply to this organism.

Reactions:
- 2-Hydroxymuconate <=> gamma-Oxalocrotonate (R03966, EC 5.3.2.6). Catalysed by 4-oxalocrotonate tautomerase: OKW85_04185.
- 2-Hydroxy-5-methyl-cis,cis-muconate <=> 2-Oxo-5-methyl-cis-muconate (R05389, EC 5.3.2.6). Catalysed by 4-oxalocrotonate tautomerase: OKW85_04185.
- 2-Carboxy-2,5-dihydro-5-oxofuran-2-acetate => 2-Oxo-2,3-dihydrofuran-5-acetate. 2-Carboxy-2,5-dihydro-5-oxofuran-2-acetate <=> 2-Oxo-2,3-dihydrofuran-5-acetate + CO2 (R03470, EC 4.1.1.44). Catalysed by 4-carboxymuconolactone decarboxylase: OKW85_09700.

The pathway described above: Degradation of aromatic compounds - Veillonella rogosae
KEGG pathway vrg01220
Class: Pathway map

Microorganisms are known to be capable of degrading diverse chemical substances including man-made chemicals in the environment that are mostly aromatic compounds. This diagram illustrates combination patterns of reaction modules for biodegradation of aromatic compounds, consisting of three main types of ring dihydroxylation modules, followed by meta- or ortho-cleavage modules, together with an optional preprocessing module for converting methyl group to carboxyl group on the aromatic ring.
